One subsystem of Generated by homology with MetaCyc database (JunGeng/Microbiota-D3), a genome-scale metabolic model of Edwardsiella tarda: 6 reactions and 5 genes.

1. guanosine phosphorylase, EC 2.4.2.15, 2.4.2.1
   guanosine + phosphate ⇌ guanine + alpha-D-ribose-1-phosphate  (system)
   Genes: deoD [WP_005281692.1] or ppnP [WP_005283718.1] or WP_005287041.1
   Rhea 13236; KEGG R02147

2. inosine phosphorylase, EC 2.4.2.1
   inosine + phosphate ⇌ hypoxanthine + alpha-D-ribose-1-phosphate  (system)
   Genes: deoD [WP_005281692.1] or ppnP [WP_005283718.1] or WP_005287041.1
   Evidence: PMID 11337031
   Rhea 27649; KEGG R01863

3. adenosine phosphorylase, EC 2.4.2.1
   adenosine + phosphate ⇌ adenine + alpha-D-ribose-1-phosphate  (system)
   Genes: deoD [WP_005281692.1] or ppnP [WP_005283718.1]
   Rhea 27645; KEGG R01561

4. phosphodeoxyribomutase;alpha-D-ribose 1,5-phosphomutase, EC 5.4.2.7
   alpha-D-ribose-1-phosphate ⇌ ribose-5-phosphate  (system)
   Genes: deoB [WP_005281691.1]
   Rhea 18796; KEGG R01057

5. adenosine deaminase, EC 3.5.4.4
   adenosine + H+ + H2O → ammonium + inosine  (system)
   Genes: add [WP_005286063.1]
   Rhea 24408; KEGG R01560

6. xanthosine phosphorylase;purine nucleoside phosphorylase, EC 2.4.2.1
   phosphate + xanthosine → alpha-D-ribose-1-phosphate + xanthine  (system)
   Genes: ppnP [WP_005283718.1] or WP_005287041.1
   Evidence: PMID 11337031, 12180982
   Rhea 27639; KEGG R02297

Subsystem: purine ribonucleosides degradation